Transport, golgi in Yarrowia lipolytica
Subsystem of Genome-scale model of Yarrowia lipolytica W29 (yhong075-sketch/iyali26_gem), a genome-scale metabolic model of Yarrowia lipolytica. It holds 4 reactions and 3 genes.

1. GDP-mannose antiport
   GDP-alpha-D-mannose [cytoplasm] + GMP [Golgi apparatus] => GMP [cytoplasm] + GDP-alpha-D-mannose [Golgi apparatus]
   Genes: COBRAProtein767

2. 1D-myo-inositol 1-phosphate transport
   1D-myo-inositol 1-phosphate [cytoplasm] <=> 1D-myo-inositol 1-phosphate [Golgi apparatus]

3. phosphatidylcholine transport
   phosphatidylcholine [Golgi apparatus] <=> phosphatidylcholine [cytoplasm]
   Genes: YALI1_E05004g

4. UDP-D-galactose transport
   UDP-D-galactose [cytoplasm] => UDP-D-galactose [Golgi apparatus]
   Genes: COBRAProtein995